Cardiolipin Biosynthesis CL(i-15:0/16:0/i-20:0/i-20:0) (PW321729)

Organism: Mus musculus
Category: Metabolic
Propagated by homology from PW237867

Reactions among these elements:
1. Dihydroxyacetone phosphate + NADH => Glycerol 3-phosphate + NAD; catalysed by Glycerol-3-phosphate dehydrogenase [NAD(+)], cytoplasmic (Gpd1)
2. Isopentadecanoyl-CoA + Glycerol 3-phosphate => Coenzyme A + LysoPA(i-15:0/0:0); catalysed by Glycerol-3-phosphate acyltransferase

Proteins:
Glycerol-3-phosphate dehydrogenase [NAD(+)], cytoplasmic (Gpd1, P13707); Glycerol-3-phosphate dehydrogenase [NAD(+)], cytoplasmic (Gpd1, Q5DTS5); 1-Acyl-sn-glycerol-3-phosphate acyltransferase epsilon (Agpat5, Q9D1E8); 1-acyl-sn-glycerol-3-phosphate acyltransferase epsilon (Agpat5, Q8CGN6); Phosphatidate cytidylyltransferase 2 (Cds2, Q99L43); Phosphatidate cytidylyltransferase 2 (Cds2, Q6NSU1); CDP-diacylglycerol--glycerol-3-phosphate 3-phosphatidyltransferase, mitochondrial (Pgs1, Q8BHF7); CDP-diacylglycerol--glycerol-3-phosphate 3-phosphatidyltransferase, mitochondrial (Pgs1, Q8R4R7); Phosphatidylglycerophosphatase and protein-tyrosine phosphatase 1 (Ptpmt1, Q66GT5); Phosphatidylglycerophosphatase and protein-tyrosine phosphatase 1 (Ptpmt1, Q9D622); Glycerol-3-phosphate acyltransferase; Cardiolipin synthase

Genes in the diagram:
Gpam, Crls1

Metabolites:
CDP-DG(i-20:0/i-20:0); Coenzyme A; Cytidine monophosphate; Cytidine triphosphate; Dihydroxyacetone phosphate; Glycerol 3-phosphate; Hydrogen Ion; Isopentadecanoyl-CoA; LysoPA(i-15:0/0:0); NAD; NADH; PA(i-15:0/16:0); PG(16:0/16:0); Phosphate; Pyrophosphate; Water

Description:
Cardiolipin (CL) is an important component of the inner mitochondrial membrane where it constitutes about 20% of the total lipid composition. It is essential for the optimal function of numerous enzymes that are involved in mitochondrial energy metabolism (Wikipedia). Cardiolipin biosynthesis occurs mainly in the mitochondria, but there also exists an alternative synthesis route for CDP-diacylglycerol that takes place in the endoplasmic reticulum. This second route may supplement this pathway. All membrane-localized enzymes are coloured dark green in the image. First, dihydroxyacetone phosphate (or glycerone phosphate) from glycolysis is used by the cytosolic enzyme glycerol-3-phosphate dehydrogenase [NAD(+)] to synthesize sn-glycerol 3-phosphate. Second, the mitochondrial outer membrane enzyme glycerol-3-phosphate acyltransferase esterifies an acyl-group to the sn-1 position of sn-glycerol 3-phosphate to form 1-acyl-sn-glycerol 3-phosphate (lysophosphatidic acid or LPA). Third, the enzyme 1-acyl-sn-glycerol-3-phosphate acyltransferase converts LPA into phosphatidic acid (PA or 1,2-diacyl-sn-glycerol 3-phosphate) by esterifying an acyl-group to the sn-2 position of the glycerol backbone. PA is then transferred to the inner mitochondrial membrane to continue cardiolipin synthesis. Fourth, magnesium-dependent phosphatidate cytidylyltransferase catalyzes the conversion of PA into CDP-diacylglycerol. Fifth, CDP-diacylglycerol--glycerol-3-phosphate 3-phosphatidyltransferase synthesizes phosphatidylglycerophosphate (PGP). Sixth, phosphatidylglycerophosphatase and protein-tyrosine phosphatase dephosphorylates PGP to form phosphatidylglycerol (PG). Last, cardiolipin synthase catalyzes the synthesis of cardiolipin by transferring a phosphatidyl group from a second CDP-diacylglycerol to PG. It requires a divalent metal cation cofactor.